Cardiolipin Biosynthesis CL(10:0/16:0/i-17:0/a-21:0) (SMP0600176)

Organism: Rattus norvegicus
Category: Metabolite Pathway / Metabolic
Propagated by homology from SMP0178315

Summary
Cardiolipin (CL) is an important component of the inner mitochondrial membrane where it constitutes about 20% of the total lipid composition. It is essential for the optimal function of numerous enzymes that are involved in mitochondrial energy metabolism (Wikipedia). Cardiolipin biosynthesis occurs mainly in the mitochondria, but there also exists an alternative synthesis route for CDP-diacylglycerol that takes place in the endoplasmic reticulum. This second route may supplement this pathway. All membrane-localized enzymes are coloured dark green in the image. First, dihydroxyacetone phosphate (or glycerone phosphate) from glycolysis is used by the cytosolic enzyme glycerol-3-phosphate dehydrogenase [NAD(+)] to synthesize sn-glycerol 3-phosphate. Second, the mitochondrial outer membrane enzyme glycerol-3-phosphate acyltransferase esterifies an acyl-group to the sn-1 position of sn-glycerol 3-phosphate to form 1-acyl-sn-glycerol 3-phosphate (lysophosphatidic acid or LPA). Third, the enzyme 1-acyl-sn-glycerol-3-phosphate acyltransferase converts LPA into phosphatidic acid (PA or 1,2-diacyl-sn-glycerol 3-phosphate) by esterifying an acyl-group to the sn-2 position of the glycerol backbone. PA is then transferred to the inner mitochondrial membrane to continue cardiolipin synthesis. Fourth, magnesium-dependent phosphatidate cytidylyltransferase catalyzes the conversion of PA into CDP-diacylglycerol. Fifth, CDP-diacylglycerol--glycerol-3-phosphate 3-phosphatidyltransferase synthesizes phosphatidylglycerophosphate (PGP). Sixth, phosphatidylglycerophosphatase and protein-tyrosine phosphatase dephosphorylates PGP to form phosphatidylglycerol (PG). Last, cardiolipin synthase catalyzes the synthesis of cardiolipin by transferring a phosphatidyl group from a second CDP-diacylglycerol to PG. It requires a divalent metal cation cofactor.

References
PMID 15057822, PMID 22673903, PMID 15489334, PMID 15632090